Butanoate metabolism in an organism or community that the file does not name
Subsystem of Pseudomonas_E_qingdaonensis_S29_bc29_testmultiplegenomes (TheMEMOLab/SalmonMicrobialGenomeAtlas_SMGA), a genome-scale metabolic model of an organism or community that the file does not name. It holds 10 reactions and 40 genes.

reaction | equation | compartment | EC | gene rule | PMID
ACOAD1f: acyl-CoA dehydrogenase (butanoyl-CoA) | Butanoyl-CoA + Flavin adenine dinucleotide oxidized ⇌ crotonoyl-CoA(4-) + Flavin adenine dinucleotide reduced | cytosol | 1.3.3.6, 1.3.8.1, 1.3.8.7 | Pseudomonas_E_qingdaonensis_S29_bc29__testmultiplegenomes.RAST.CDS.2426 or (Pseudomonas_E_qingdaonensis_S29_bc29__testmultiplegenomes.RAST.CDS.1610 or Pseudomonas_E_qingdaonensis_S29_bc29__testmultiplegenomes.RAST.CDS.1307 or Pseudomonas_E_qingdaonensis_S29_bc29__testmultiplegenomes.RAST.CDS.2126 or Pseudomonas_E_qingdaonensis_S29_bc29__testmultiplegenomes.RAST.CDS.3674 or Pseudomonas_E_qingdaonensis_S29_bc29__testmultiplegenomes.RAST.CDS.4531 or Pseudomonas_E_qingdaonensis_S29_bc29__testmultiplegenomes.RAST.CDS.4532 or Pseudomonas_E_qingdaonensis_S29_bc29__testmultiplegenomes.RAST.CDS.395 or Pseudomonas_E_qingdaonensis_S29_bc29__testmultiplegenomes.RAST.CDS.3666 or Pseudomonas_E_qingdaonensis_S29_bc29__testmultiplegenomes.RAST.CDS.1696 or Pseudomonas_E_qingdaonensis_S29_bc29__testmultiplegenomes.RAST.CDS.1687 or Pseudomonas_E_qingdaonensis_S29_bc29__testmultiplegenomes.RAST.CDS.896 or Pseudomonas_E_qingdaonensis_S29_bc29__testmultiplegenomes.RAST.CDS.4533 or Pseudomonas_E_qingdaonensis_S29_bc29__testmultiplegenomes.RAST.CDS.5702 or Pseudomonas_E_qingdaonensis_S29_bc29__testmultiplegenomes.RAST.CDS.1699) or Pseudomonas_E_qingdaonensis_S29_bc29__testmultiplegenomes.RAST.CDS.5403 or (Pseudomonas_E_qingdaonensis_S29_bc29__testmultiplegenomes.RAST.CDS.5402 or Pseudomonas_E_qingdaonensis_S29_bc29__testmultiplegenomes.RAST.CDS.2379 or Pseudomonas_E_qingdaonensis_S29_bc29__testmultiplegenomes.RAST.CDS.2380 or Pseudomonas_E_qingdaonensis_S29_bc29__testmultiplegenomes.RAST.CDS.5404) or Pseudomonas_E_qingdaonensis_S29_bc29__testmultiplegenomes.RAST.CDS.1140 | -
ACTNDH: acetoin dehydrogenase complex | (R)-Acetoin + Coenzyme A + Nicotinamide adenine dinucleotide ⇌ Acetaldehyde + Acetyl-CoA + proton + Nicotinamide adenine dinucleotide - reduced | cytosol | - | Pseudomonas_E_qingdaonensis_S29_bc29__testmultiplegenomes.RAST.CDS.4089 or (Pseudomonas_E_qingdaonensis_S29_bc29__testmultiplegenomes.RAST.CDS.4091 or Pseudomonas_E_qingdaonensis_S29_bc29__testmultiplegenomes.RAST.CDS.4090) | -
BDH: (R)-3-Hydroxybutanoate:NAD+ oxidoreductase | (R)-3-hydroxybutyrate + Nicotinamide adenine dinucleotide ⇌ Acetoacetate + proton + Nicotinamide adenine dinucleotide - reduced | cytosol | 1.1.1.30 | Pseudomonas_E_qingdaonensis_S29_bc29__testmultiplegenomes.RAST.CDS.1637 | -
GLUTCOADH2: glutaryl-CoA dehydrogenase | Flavin adenine dinucleotide oxidized + glutaryl-CoA(5-) + proton → crotonoyl-CoA(4-) + Carbon dioxide + Flavin adenine dinucleotide reduced | cytosol | - | (Pseudomonas_E_qingdaonensis_S29_bc29__testmultiplegenomes.RAST.CDS.1699 or Pseudomonas_E_qingdaonensis_S29_bc29__testmultiplegenomes.RAST.CDS.5702 or Pseudomonas_E_qingdaonensis_S29_bc29__testmultiplegenomes.RAST.CDS.4533 or Pseudomonas_E_qingdaonensis_S29_bc29__testmultiplegenomes.RAST.CDS.896 or Pseudomonas_E_qingdaonensis_S29_bc29__testmultiplegenomes.RAST.CDS.1687 or Pseudomonas_E_qingdaonensis_S29_bc29__testmultiplegenomes.RAST.CDS.395 or Pseudomonas_E_qingdaonensis_S29_bc29__testmultiplegenomes.RAST.CDS.3666 or Pseudomonas_E_qingdaonensis_S29_bc29__testmultiplegenomes.RAST.CDS.1696 or Pseudomonas_E_qingdaonensis_S29_bc29__testmultiplegenomes.RAST.CDS.4532 or Pseudomonas_E_qingdaonensis_S29_bc29__testmultiplegenomes.RAST.CDS.1307 or Pseudomonas_E_qingdaonensis_S29_bc29__testmultiplegenomes.RAST.CDS.2126 or Pseudomonas_E_qingdaonensis_S29_bc29__testmultiplegenomes.RAST.CDS.4531 or Pseudomonas_E_qingdaonensis_S29_bc29__testmultiplegenomes.RAST.CDS.3674 or Pseudomonas_E_qingdaonensis_S29_bc29__testmultiplegenomes.RAST.CDS.1610) or (Pseudomonas_E_qingdaonensis_S29_bc29__testmultiplegenomes.RAST.CDS.4611 or Pseudomonas_E_qingdaonensis_S29_bc29__testmultiplegenomes.RAST.CDS.4610) | -
HMGL: Hydroxymethylglutaryl-CoA lyase | Hydroxymethylglutaryl-CoA → Acetoacetate + Acetyl-CoA | cytosol | 4.1.3.4 | Pseudomonas_E_qingdaonensis_S29_bc29__testmultiplegenomes.RAST.CDS.893 | -
MALDDH: malate decarboxylating oxidoreductase (decarboxylating) | D-Malate + Nicotinamide adenine dinucleotide → Carbon dioxide + Nicotinamide adenine dinucleotide - reduced + Pyruvate | cytosol | 1.1.1.83 | Pseudomonas_E_qingdaonensis_S29_bc29__testmultiplegenomes.RAST.CDS.1993 | -
PHPB2i: acetoacetyl-CoA reductase reversible | Acetoacetyl-CoA + proton + Nicotinamide adenine dinucleotide phosphate - reduced → (S)-3-hydroxybutanoyl-CoA(4-) + Nicotinamide adenine dinucleotide phosphate | cytosol | - | Pseudomonas_E_qingdaonensis_S29_bc29__testmultiplegenomes.RAST.CDS.2193 or Pseudomonas_E_qingdaonensis_S29_bc29__testmultiplegenomes.RAST.CDS.1196 | -
3HBCOAE: (S)-3-Hydroxybutanoyl-coa[c] 3-epimerase | (S)-3-hydroxybutanoyl-CoA(4-) ⇌ (R)-3-hydroxybutanoyl-CoA(4-) | cytosol | - | Pseudomonas_E_qingdaonensis_S29_bc29__testmultiplegenomes.RAST.CDS.590 or Pseudomonas_E_qingdaonensis_S29_bc29__testmultiplegenomes.RAST.CDS.591 | -
SSALxr: succinate-semialdehyde dehydrogenase (NAD), reversible | Water + Nicotinamide adenine dinucleotide + Succinic semialdehyde ⇌ 2 proton + Nicotinamide adenine dinucleotide - reduced + Succinate | cytosol | - | Pseudomonas_E_qingdaonensis_S29_bc29__testmultiplegenomes.RAST.CDS.1821 | -
SSALyr: succinate-semialdehyde dehydrogenase (NADP), reversible | Water + Nicotinamide adenine dinucleotide phosphate + Succinic semialdehyde ⇌ 2 proton + Nicotinamide adenine dinucleotide phosphate - reduced + Succinate | cytosol | - | Pseudomonas_E_qingdaonensis_S29_bc29__testmultiplegenomes.RAST.CDS.1998 or Pseudomonas_E_qingdaonensis_S29_bc29__testmultiplegenomes.RAST.CDS.2134 or Pseudomonas_E_qingdaonensis_S29_bc29__testmultiplegenomes.RAST.CDS.1997 or Pseudomonas_E_qingdaonensis_S29_bc29__testmultiplegenomes.RAST.CDS.1824 or Pseudomonas_E_qingdaonensis_S29_bc29__testmultiplegenomes.RAST.CDS.4570 or Pseudomonas_E_qingdaonensis_S29_bc29__testmultiplegenomes.RAST.CDS.2135 | -

Genes: Pseudomonas_E_qingdaonensis_S29_bc29__testmultiplegenomes.RAST.CDS.590, Pseudomonas_E_qingdaonensis_S29_bc29__testmultiplegenomes.RAST.CDS.591, Pseudomonas_E_qingdaonensis_S29_bc29__testmultiplegenomes.RAST.CDS.2426, Pseudomonas_E_qingdaonensis_S29_bc29__testmultiplegenomes.RAST.CDS.1610, Pseudomonas_E_qingdaonensis_S29_bc29__testmultiplegenomes.RAST.CDS.1307, Pseudomonas_E_qingdaonensis_S29_bc29__testmultiplegenomes.RAST.CDS.2126, Pseudomonas_E_qingdaonensis_S29_bc29__testmultiplegenomes.RAST.CDS.3674, Pseudomonas_E_qingdaonensis_S29_bc29__testmultiplegenomes.RAST.CDS.4531, Pseudomonas_E_qingdaonensis_S29_bc29__testmultiplegenomes.RAST.CDS.4532, Pseudomonas_E_qingdaonensis_S29_bc29__testmultiplegenomes.RAST.CDS.395, Pseudomonas_E_qingdaonensis_S29_bc29__testmultiplegenomes.RAST.CDS.3666, Pseudomonas_E_qingdaonensis_S29_bc29__testmultiplegenomes.RAST.CDS.1696, Pseudomonas_E_qingdaonensis_S29_bc29__testmultiplegenomes.RAST.CDS.1687, Pseudomonas_E_qingdaonensis_S29_bc29__testmultiplegenomes.RAST.CDS.896, Pseudomonas_E_qingdaonensis_S29_bc29__testmultiplegenomes.RAST.CDS.4533, Pseudomonas_E_qingdaonensis_S29_bc29__testmultiplegenomes.RAST.CDS.5702, Pseudomonas_E_qingdaonensis_S29_bc29__testmultiplegenomes.RAST.CDS.1699, Pseudomonas_E_qingdaonensis_S29_bc29__testmultiplegenomes.RAST.CDS.5403, Pseudomonas_E_qingdaonensis_S29_bc29__testmultiplegenomes.RAST.CDS.5402, Pseudomonas_E_qingdaonensis_S29_bc29__testmultiplegenomes.RAST.CDS.2379, Pseudomonas_E_qingdaonensis_S29_bc29__testmultiplegenomes.RAST.CDS.2380, Pseudomonas_E_qingdaonensis_S29_bc29__testmultiplegenomes.RAST.CDS.5404, Pseudomonas_E_qingdaonensis_S29_bc29__testmultiplegenomes.RAST.CDS.1140, Pseudomonas_E_qingdaonensis_S29_bc29__testmultiplegenomes.RAST.CDS.4089, Pseudomonas_E_qingdaonensis_S29_bc29__testmultiplegenomes.RAST.CDS.4091, Pseudomonas_E_qingdaonensis_S29_bc29__testmultiplegenomes.RAST.CDS.4090, Pseudomonas_E_qingdaonensis_S29_bc29__testmultiplegenomes.RAST.CDS.1637, Pseudomonas_E_qingdaonensis_S29_bc29__testmultiplegenomes.RAST.CDS.4611, Pseudomonas_E_qingdaonensis_S29_bc29__testmultiplegenomes.RAST.CDS.4610, Pseudomonas_E_qingdaonensis_S29_bc29__testmultiplegenomes.RAST.CDS.893, Pseudomonas_E_qingdaonensis_S29_bc29__testmultiplegenomes.RAST.CDS.1993, Pseudomonas_E_qingdaonensis_S29_bc29__testmultiplegenomes.RAST.CDS.2193, Pseudomonas_E_qingdaonensis_S29_bc29__testmultiplegenomes.RAST.CDS.1196, Pseudomonas_E_qingdaonensis_S29_bc29__testmultiplegenomes.RAST.CDS.1821, Pseudomonas_E_qingdaonensis_S29_bc29__testmultiplegenomes.RAST.CDS.1998, Pseudomonas_E_qingdaonensis_S29_bc29__testmultiplegenomes.RAST.CDS.2134, Pseudomonas_E_qingdaonensis_S29_bc29__testmultiplegenomes.RAST.CDS.1997, Pseudomonas_E_qingdaonensis_S29_bc29__testmultiplegenomes.RAST.CDS.1824, Pseudomonas_E_qingdaonensis_S29_bc29__testmultiplegenomes.RAST.CDS.4570, Pseudomonas_E_qingdaonensis_S29_bc29__testmultiplegenomes.RAST.CDS.2135